One subsystem of Lactobacillus reuteri strain IRT (Tjmoutinho/Lactobacillus), a genome-scale metabolic model of Limosilactobacillus reuteri: 4 reactions and 3 genes.
The model file names no subsystems; reactions are grouped by the subsystem or pathway that their identifiers have in BiGG, VMH, KEGG or MetaCyc, so a group may be only a fragment of its pathway.

reaction | equation | compartment | EC | gene rule | PMID
(S)-3-Hydroxybutanoyl-CoA:NADP+ oxidoreductase | NADP + (S)-3-Hydroxybutyryl-CoA <=> NADPH + H+ + Acetoacetyl-CoA | cytosol | 1.1.1.157 | 1598_.SBML_DOT__peg_._110 or 1598_.SBML_DOT__peg_._110 | -
rxn11610 | H2O + 4-Carboxy-2-hydroxymuconate semialdehyde <=> Formate + H+ + 4-Methylene-2-oxoglutarate | cytosol | 3.7.1.- | 1598_.SBML_DOT__peg_._1754 | -
4-Carboxymuconolactone carboxy-lyase | H+ + 4-Carboxymuconolactone => CO2 + 3-oxoadipate-enol-lactone | cytosol | 4.1.1.44 | 1598_.SBML_DOT__peg_._1961 | -
rxn03873 | 2 H2O + 6-Ketoxycyclohex-1-ene-1-carboxyl-CoA <=> H+ + 3-Hydroxypimelyl-CoA | cytosol | 3.7.1.-, 3.7.1.21 | 1598_.SBML_DOT__peg_._1754 | -

Genes: 1598_.SBML_DOT__peg_._110, 1598_.SBML_DOT__peg_._1754, 1598_.SBML_DOT__peg_._1961

Subsystem: Benzoate degradation